Biosynthesis of amino acids - Rhizobium tumorigenes
KEGG pathway rtu01230
Organism: Rhizobium tumorigenes (Prokaryotes > Bacteria > Alphaproteobacteria > Rhizobium)
Genes are placed on KEGG's reference pathway by orthology. The organism may not use every step.
Class: Pathway map

Valine/isoleucine biosynthesis, pyruvate => valine / 2-oxobutanoate => isoleucine (module M00019, complete in this genome)
1) Pyruvate => (S)-2-Acetolactate. (S)-2-Acetolactate + CO2 <=> 2 Pyruvate (R00226, EC 2.2.1.6). Catalysed by acetolactate synthase I/II/III large subunit: PR017_08930, PR017_09395; acetolactate synthase I/III small subunit: ilvN (PR017_08915).
2) (S)-2-Acetolactate <=> 3-Hydroxy-3-methyl-2-oxobutanoic acid (R05071, EC 1.1.1.86). Catalysed by ketol-acid reductoisomerase: ilvC (PR017_08850).
3) 3-Hydroxy-3-methyl-2-oxobutanoic acid => (R)-2,3-Dihydroxy-3-methylbutanoate. (R)-2,3-Dihydroxy-3-methylbutanoate + NADP+ <=> 3-Hydroxy-3-methyl-2-oxobutanoic acid + NADPH + H+ (R04440, EC 1.1.1.86). Catalysed by ketol-acid reductoisomerase: ilvC.
- Alternative to steps 2-3: (S)-2-Acetolactate => (R)-2,3-Dihydroxy-3-methylbutanoate. (R)-2,3-Dihydroxy-3-methylbutanoate + NADP+ <=> (S)-2-Acetolactate + NADPH + H+ (R04439, EC 1.1.1.86). Catalysed by ketol-acid reductoisomerase: ilvC.
4) (R)-2,3-Dihydroxy-3-methylbutanoate => 3-Methyl-2-oxobutanoic acid. (R)-2,3-Dihydroxy-3-methylbutanoate <=> 3-Methyl-2-oxobutanoic acid + H2O (R04441, EC 4.2.1.9). Catalysed by dihydroxy-acid dehydratase: ilvD (PR017_05775).
5) 3-Methyl-2-oxobutanoic acid <=> L-Valine. L-Valine + 2-Oxoglutarate <=> 3-Methyl-2-oxobutanoic acid + L-Glutamate (R01214, EC 2.6.1.42). Catalysed by branched-chain amino acid aminotransferase: PR017_03150, PR017_09720.
6) New starting compound: 2-Oxobutanoate => (S)-2-Aceto-2-hydroxybutanoate. Pyruvate + 2-Oxobutanoate <=> (S)-2-Aceto-2-hydroxybutanoate + CO2 (R08648, EC 2.2.1.6). Catalysed by acetolactate synthase I/II/III large subunit: PR017_08930, PR017_09395; acetolactate synthase I/III small subunit: ilvN.
7) (S)-2-Aceto-2-hydroxybutanoate <=> (R)-3-Hydroxy-3-methyl-2-oxopentanoate (R05069, EC 1.1.1.86). Catalysed by ketol-acid reductoisomerase: ilvC.
8) (R)-3-Hydroxy-3-methyl-2-oxopentanoate => (R)-2,3-Dihydroxy-3-methylpentanoate. (R)-2,3-Dihydroxy-3-methylpentanoate + NADP+ <=> (R)-3-Hydroxy-3-methyl-2-oxopentanoate + NADPH + H+ (R05068, EC 1.1.1.86). Catalysed by ketol-acid reductoisomerase: ilvC.
9) (R)-2,3-Dihydroxy-3-methylpentanoate => (S)-3-Methyl-2-oxopentanoic acid. (R)-2,3-Dihydroxy-3-methylpentanoate <=> (S)-3-Methyl-2-oxopentanoic acid + H2O (R05070, EC 4.2.1.9). Catalysed by dihydroxy-acid dehydratase: ilvD.
10) (S)-3-Methyl-2-oxopentanoic acid <=> L-Isoleucine. L-Isoleucine + 2-Oxoglutarate <=> (S)-3-Methyl-2-oxopentanoic acid + L-Glutamate (R02199, EC 2.6.1.42). Catalysed by branched-chain amino acid aminotransferase: PR017_03150, PR017_09720.

Lysine biosynthesis, succinyl-DAP pathway, aspartate => lysine (module M00016, complete in this genome)
1) L-Aspartate => 4-Phospho-L-aspartate. ATP + L-Aspartate <=> ADP + 4-Phospho-L-aspartate (R00480, EC 2.7.2.4). Catalysed by aspartate kinase: PR017_13635.
2) 4-Phospho-L-aspartate => L-Aspartate 4-semialdehyde. L-Aspartate 4-semialdehyde + Orthophosphate + NADP+ <=> 4-Phospho-L-aspartate + NADPH + H+ (R02291, EC 1.2.1.11). Catalysed by aspartate-semialdehyde dehydrogenase: PR017_15435.
3) L-Aspartate 4-semialdehyde => (2S,4S)-4-Hydroxy-2,3,4,5-tetrahydrodipicolinate. L-Aspartate 4-semialdehyde + Pyruvate <=> (2S,4S)-4-Hydroxy-2,3,4,5-tetrahydrodipicolinate + H2O (R10147, EC 4.3.3.7). Catalysed by 4-hydroxy-tetrahydrodipicolinate synthase: dapA (PR017_03955), dapA (PR017_05805), PR017_18575.
4) (2S,4S)-4-Hydroxy-2,3,4,5-tetrahydrodipicolinate => 2,3,4,5-Tetrahydrodipicolinate. 2,3,4,5-Tetrahydrodipicolinate + NAD+ + H2O <=> (2S,4S)-4-Hydroxy-2,3,4,5-tetrahydrodipicolinate + NADH + H+ (R04198, EC 1.17.1.8). Catalysed by 4-hydroxy-tetrahydrodipicolinate reductase: dapB (PR017_16380). Alternatively: 2,3,4,5-Tetrahydrodipicolinate + NADP+ + H2O <=> (2S,4S)-4-Hydroxy-2,3,4,5-tetrahydrodipicolinate + NADPH + H+ (R04199, EC 1.17.1.8). Catalysed by 4-hydroxy-tetrahydrodipicolinate reductase: dapB.
5) 2,3,4,5-Tetrahydrodipicolinate => N-Succinyl-2-L-amino-6-oxoheptanedioate. Succinyl-CoA + 2,3,4,5-Tetrahydrodipicolinate + H2O <=> CoA + N-Succinyl-2-L-amino-6-oxoheptanedioate (R04365, EC 2.3.1.117). Catalysed by 2,3,4,5-tetrahydropyridine-2,6-dicarboxylate N-succinyltransferase: dapD (PR017_00330).
6) N-Succinyl-2-L-amino-6-oxoheptanedioate => N-Succinyl-LL-2,6-diaminoheptanedioate. N-Succinyl-LL-2,6-diaminoheptanedioate + 2-Oxoglutarate <=> N-Succinyl-2-L-amino-6-oxoheptanedioate + L-Glutamate (R04475, EC 2.6.1.17). Catalysed by acetylornithine/N-succinyldiaminopimelate aminotransferase: PR017_00630.
7) N-Succinyl-LL-2,6-diaminoheptanedioate => LL-2,6-Diaminoheptanedioate. N-Succinyl-LL-2,6-diaminoheptanedioate + H2O <=> Succinate + LL-2,6-Diaminoheptanedioate (R02734, EC 3.5.1.18). Catalysed by succinyl-diaminopimelate desuccinylase: dapE (PR017_00325).
8) LL-2,6-Diaminoheptanedioate <=> meso-2,6-Diaminoheptanedioate (R02735, EC 5.1.1.7). Catalysed by diaminopimelate epimerase: dapF (PR017_14635).
9) meso-2,6-Diaminoheptanedioate => L-Lysine. meso-2,6-Diaminoheptanedioate <=> L-Lysine + CO2 (R00451, EC 4.1.1.20). Catalysed by diaminopimelate decarboxylase: lysA (PR017_13890).

Histidine biosynthesis, PRPP => histidine (module M00026, complete in this genome)
1) 5-Phospho-alpha-D-ribose 1-diphosphate => 1-(5-Phospho-D-ribosyl)-ATP. 1-(5-Phospho-D-ribosyl)-ATP + Diphosphate <=> ATP + 5-Phospho-alpha-D-ribose 1-diphosphate (R01071, EC 2.4.2.17). Catalysed by ATP phosphoribosyltransferase: hisG (PR017_01790); ATP phosphoribosyltransferase regulatory subunit: PR017_01785.
2) 1-(5-Phospho-D-ribosyl)-ATP => Phosphoribosyl-AMP. 1-(5-Phospho-D-ribosyl)-ATP + H2O <=> Phosphoribosyl-AMP + Diphosphate (R04035, EC 3.6.1.31). Catalysed by phosphoribosyl-ATP pyrophosphohydrolase: PR017_15795.
3) Phosphoribosyl-AMP => 5-(5-Phospho-D-ribosylaminoformimino)-1-(5-phosphoribosyl)-imidazole-4-carboxamide. Phosphoribosyl-AMP + H2O <=> 5-(5-Phospho-D-ribosylaminoformimino)-1-(5-phosphoribosyl)-imidazole-4-carboxamide (R04037, EC 3.5.4.19). Catalysed by phosphoribosyl-AMP cyclohydrolase: hisI (PR017_06885).
4) 5-(5-Phospho-D-ribosylaminoformimino)-1-(5-phosphoribosyl)-imidazole-4-carboxamide <=> N-(5'-Phospho-D-1'-ribulosylformimino)-5-amino-1-(5''-phospho-D-ribosyl)-4-imidazolecarboxamide (R04640, EC 5.3.1.16). Catalysed by phosphoribosylformimino-5-aminoimidazole carboxamide ribotide isomerase: hisA (PR017_15805).
5) N-(5'-Phospho-D-1'-ribulosylformimino)-5-amino-1-(5''-phospho-D-ribosyl)-4-imidazolecarboxamide => D-erythro-1-(Imidazol-4-yl)glycerol 3-phosphate. N-(5'-Phospho-D-1'-ribulosylformimino)-5-amino-1-(5''-phospho-D-ribosyl)-4-imidazolecarboxamide + L-Glutamine <=> D-erythro-1-(Imidazol-4-yl)glycerol 3-phosphate + 1-(5'-Phosphoribosyl)-5-amino-4-imidazolecarboxamide + L-Glutamate (R04558, EC 4.3.2.10). Catalysed by imidazole glycerol-phosphate synthase subunit HisF: hisF (PR017_15800); imidazole glycerol-phosphate synthase subunit HisH: hisH (PR017_15810).
6) D-erythro-1-(Imidazol-4-yl)glycerol 3-phosphate => 3-(Imidazol-4-yl)-2-oxopropyl phosphate. D-erythro-1-(Imidazol-4-yl)glycerol 3-phosphate <=> 3-(Imidazol-4-yl)-2-oxopropyl phosphate + H2O (R03457, EC 4.2.1.19). Catalysed by imidazoleglycerol-phosphate dehydratase: hisB (PR017_15820).
7) 3-(Imidazol-4-yl)-2-oxopropyl phosphate => L-Histidinol phosphate. L-Histidinol phosphate + 2-Oxoglutarate <=> 3-(Imidazol-4-yl)-2-oxopropyl phosphate + L-Glutamate (R03243, EC 2.6.1.9). Catalysed by histidinol-phosphate aminotransferase: PR017_03840, hisC (PR017_13585), hisC (PR017_13950).
8) L-Histidinol phosphate => L-Histidinol. L-Histidinol phosphate + H2O <=> L-Histidinol + Orthophosphate (R03013, EC 3.1.3.15). Catalysed by histidinol-phosphatase: hisN (PR017_12140).
9) L-Histidinol => L-Histidinal. L-Histidinol + NAD+ <=> L-Histidinal + NADH + H+ (R03012, EC 1.1.1.23). Catalysed by histidinol dehydrogenase: hisD (PR017_12775).
10) L-Histidinal => L-Histidine. L-Histidinal + H2O + NAD+ <=> L-Histidine + NADH + H+ (R01163, EC 1.1.1.23). Catalysed by histidinol dehydrogenase: hisD.

Shikimate pathway, phosphoenolpyruvate + erythrose-4P => chorismate (module M00022, complete in this genome)
1) Phosphoenolpyruvate + D-Erythrose 4-phosphate => 2-Dehydro-3-deoxy-D-arabino-heptonate 7-phosphate. Phosphoenolpyruvate + D-Erythrose 4-phosphate + H2O <=> 2-Dehydro-3-deoxy-D-arabino-heptonate 7-phosphate + Orthophosphate (R01826, EC 2.5.1.54). Catalysed by 3-deoxy-7-phosphoheptulonate synthase: PR017_05430, PR017_07850.
2) 2-Dehydro-3-deoxy-D-arabino-heptonate 7-phosphate => 3-Dehydroquinate. 2-Dehydro-3-deoxy-D-arabino-heptonate 7-phosphate <=> 3-Dehydroquinate + Orthophosphate (R03083, EC 4.2.3.4). Catalysed by 3-dehydroquinate synthase: aroB (PR017_14025).
3) 3-Dehydroquinate => 3-Dehydroshikimate. 3-Dehydroquinate <=> 3-Dehydroshikimate + H2O (R03084, EC 4.2.1.10). Catalysed by 3-dehydroquinate dehydratase II: aroQ (PR017_26010).
4) 3-Dehydroshikimate => Shikimate. Shikimate + NADP+ <=> 3-Dehydroshikimate + NADPH + H+ (R02413, EC 1.1.1.25). Catalysed by shikimate dehydrogenase: PR017_15605.
5) Shikimate => Shikimate 3-phosphate. ATP + Shikimate <=> ADP + Shikimate 3-phosphate (R02412, EC 2.7.1.71). Catalysed by shikimate kinase: PR017_14030.
6) Shikimate 3-phosphate => 5-O-(1-Carboxyvinyl)-3-phosphoshikimate. Phosphoenolpyruvate + Shikimate 3-phosphate <=> Orthophosphate + 5-O-(1-Carboxyvinyl)-3-phosphoshikimate (R03460, EC 2.5.1.19). Catalysed by 3-phosphoshikimate 1-carboxyvinyltransferase: PR017_02110.
7) 5-O-(1-Carboxyvinyl)-3-phosphoshikimate => Chorismate. 5-O-(1-Carboxyvinyl)-3-phosphoshikimate <=> Chorismate + Orthophosphate (R01714, EC 4.2.3.5). Catalysed by chorismate synthase: aroC (PR017_02325).

Tryptophan biosynthesis, chorismate => tryptophan (module M00023, complete in this genome)
1) Chorismate => Anthranilate. Chorismate + Ammonia <=> Anthranilate + Pyruvate + H2O (R00985, EC 4.1.3.27). Catalysed by anthranilate synthase: PR017_10290. Alternatively: Chorismate + L-Glutamine <=> Anthranilate + Pyruvate + L-Glutamate (R00986, EC 4.1.3.27). Catalysed by anthranilate synthase: PR017_10290.
2) Anthranilate => N-(5-Phospho-D-ribosyl)anthranilate. N-(5-Phospho-D-ribosyl)anthranilate + Diphosphate <=> Anthranilate + 5-Phospho-alpha-D-ribose 1-diphosphate (R01073, EC 2.4.2.18). Catalysed by anthranilate phosphoribosyltransferase: trpD (PR017_06710).
3) N-(5-Phospho-D-ribosyl)anthranilate <=> 1-(2-Carboxyphenylamino)-1-deoxy-D-ribulose 5-phosphate (R03509, EC 5.3.1.24). Catalysed by phosphoribosylanthranilate isomerase: PR017_15685.
4) 1-(2-Carboxyphenylamino)-1-deoxy-D-ribulose 5-phosphate => Indoleglycerol phosphate. 1-(2-Carboxyphenylamino)-1-deoxy-D-ribulose 5-phosphate <=> Indoleglycerol phosphate + CO2 + H2O (R03508, EC 4.1.1.48). Catalysed by indole-3-glycerol phosphate synthase: trpC (PR017_06705).
5) Indoleglycerol phosphate => L-Tryptophan. L-Serine + Indoleglycerol phosphate <=> L-Tryptophan + D-Glyceraldehyde 3-phosphate + H2O (R02722, EC 4.2.1.20). Catalysed by tryptophan synthase alpha chain: trpA (PR017_15695); tryptophan synthase beta chain: trpB (PR017_15690).

Ornithine biosynthesis, glutamate => ornithine (module M00028, complete in this genome)
1) L-Glutamate => N-Acetyl-L-glutamate. Acetyl-CoA + L-Glutamate <=> CoA + N-Acetyl-L-glutamate (R00259, EC 2.3.1.1). Catalysed by glutamate N-acetyltransferase / amino-acid N-acetyltransferase: argJ (PR017_13725).
2) N-Acetyl-L-glutamate => N-Acetyl-L-glutamate 5-phosphate. ATP + N-Acetyl-L-glutamate <=> ADP + N-Acetyl-L-glutamate 5-phosphate (R02649, EC 2.7.2.8). Catalysed by acetylglutamate kinase: argB (PR017_00355).
3) N-Acetyl-L-glutamate 5-phosphate => N-Acetyl-L-glutamate 5-semialdehyde. N-Acetyl-L-glutamate 5-semialdehyde + Orthophosphate + NADP+ <=> N-Acetyl-L-glutamate 5-phosphate + NADPH + H+ (R03443, EC 1.2.1.38). Catalysed by N-acetyl-gamma-glutamyl-phosphate reductase: argC (PR017_04810).
4) N-Acetyl-L-glutamate 5-semialdehyde => N-Acetylornithine. N-Acetylornithine + 2-Oxoglutarate <=> N-Acetyl-L-glutamate 5-semialdehyde + L-Glutamate (R02283, EC 2.6.1.11). Catalysed by acetylornithine/N-succinyldiaminopimelate aminotransferase: PR017_00630.
5) N-Acetylornithine => L-Ornithine. N-Acetylornithine + H2O <=> Acetate + L-Ornithine (R00669, EC 3.5.1.16). Catalysed by acetylornithine deacetylase: argE (PR017_28160). Alternatively: N-Acetylornithine + L-Glutamate <=> L-Ornithine + N-Acetyl-L-glutamate (R02282, EC 2.3.1.35). Catalysed by glutamate N-acetyltransferase / amino-acid N-acetyltransferase: argJ.

Glycolysis, core module involving three-carbon compounds (module M00002, complete in this genome)
1) Glycerone phosphate <=> D-Glyceraldehyde 3-phosphate. D-Glyceraldehyde 3-phosphate <=> Glycerone phosphate (R01015, EC 5.3.1.1). Catalysed by triosephosphate isomerase (TIM): tpiA (PR017_06655).
2) D-Glyceraldehyde 3-phosphate <=> 3-Phospho-D-glyceroyl phosphate. D-Glyceraldehyde 3-phosphate + Orthophosphate + NAD+ <=> 3-Phospho-D-glyceroyl phosphate + NADH + H+ (R01061, EC 1.2.1.12). Catalysed by glyceraldehyde 3-phosphate dehydrogenase (phosphorylating): gap (PR017_11740).
3) 3-Phospho-D-glyceroyl phosphate <=> 3-Phospho-D-glycerate. ATP + 3-Phospho-D-glycerate <=> ADP + 3-Phospho-D-glyceroyl phosphate (R01512, EC 2.7.2.3). Catalysed by phosphoglycerate kinase: PR017_11750.
4) 3-Phospho-D-glycerate <=> 2-Phospho-D-glycerate. 2-Phospho-D-glycerate <=> 3-Phospho-D-glycerate (R01518, EC 5.4.2.11). Catalysed by 2,3-bisphosphoglycerate-dependent phosphoglycerate mutase: PR017_03195, PR017_16375.
5) 2-Phospho-D-glycerate <=> Phosphoenolpyruvate. 2-Phospho-D-glycerate <=> Phosphoenolpyruvate + H2O (R00658, EC 4.2.1.11). Catalysed by enolase 1/2/3: eno (PR017_06250), PR017_19020.
6) Phosphoenolpyruvate => Pyruvate. ATP + Pyruvate <=> ADP + Phosphoenolpyruvate (R00200, EC 2.7.1.40). Catalysed by pyruvate kinase: pyk (PR017_12010).

Threonine biosynthesis, aspartate => homoserine => threonine (module M00018, complete in this genome)
1) L-Aspartate => 4-Phospho-L-aspartate. Reaction R00480 (PR017_13635), as in step 1 of module M00016.
2) 4-Phospho-L-aspartate => L-Aspartate 4-semialdehyde. Reaction R02291 (PR017_15435), as in step 2 of module M00016.
3) L-Aspartate 4-semialdehyde => L-Homoserine. L-Homoserine + NAD+ <=> L-Aspartate 4-semialdehyde + NADH + H+ (R01773, EC 1.1.1.3). Catalysed by homoserine dehydrogenase: PR017_08145. Alternatively: L-Homoserine + NADP+ <=> L-Aspartate 4-semialdehyde + NADPH + H+ (R01775, EC 1.1.1.3). Catalysed by homoserine dehydrogenase: PR017_08145.
4) L-Homoserine => O-Phospho-L-homoserine. ATP + L-Homoserine <=> ADP + O-Phospho-L-homoserine (R01771, EC 2.7.1.39). Catalysed by homoserine kinase type II: PR017_02450.
5) O-Phospho-L-homoserine => L-Threonine. O-Phospho-L-homoserine + H2O <=> L-Threonine + Orthophosphate (R01466, EC 4.2.3.1). Catalysed by threonine synthase: thrC (PR017_02505).

Pentose phosphate pathway, non-oxidative phase, fructose-6P => ribose-5P (module M00007, complete in this genome)
1) D-Fructose 6-phosphate + D-Glyceraldehyde 3-phosphate <=> D-Erythrose 4-phosphate + D-Xylulose 5-phosphate (R01067, EC 2.2.1.1). Catalysed by transketolase: tkt (PR017_11735), tkt (PR017_13375).
2) D-Erythrose 4-phosphate + D-Fructose 6-phosphate <=> Sedoheptulose 7-phosphate + D-Glyceraldehyde 3-phosphate. Sedoheptulose 7-phosphate + D-Glyceraldehyde 3-phosphate <=> D-Erythrose 4-phosphate + D-Fructose 6-phosphate (R08575, EC 2.2.1.2). Catalysed by transaldolase: tal (PR017_12585).
3) Sedoheptulose 7-phosphate + D-Glyceraldehyde 3-phosphate <=> D-Ribose 5-phosphate + D-Xylulose 5-phosphate (R01641, EC 2.2.1.1). Catalysed by transketolase: tkt.
4) D-Xylulose 5-phosphate <=> D-Ribulose 5-phosphate. D-Ribulose 5-phosphate <=> D-Xylulose 5-phosphate (R01529, EC 5.1.3.1). Catalysed by ribulose-phosphate 3-epimerase: rpe (PR017_07455), PR017_24530.
5) D-Ribulose 5-phosphate <=> D-Ribose 5-phosphate. D-Ribose 5-phosphate <=> D-Ribulose 5-phosphate (R01056, EC 5.3.1.6). Catalysed by ribose 5-phosphate isomerase A: rpiA (PR017_07870).

Serine biosynthesis, glycerate-3P => serine (module M00020, complete in this genome)
1) 3-Phospho-D-glycerate <=> 3-Phosphonooxypyruvate. 3-Phospho-D-glycerate + NAD+ <=> 3-Phosphonooxypyruvate + NADH + H+ (R01513, EC 1.1.1.95). Catalysed by D-3-phosphoglycerate dehydrogenase / 2-oxoglutarate reductase: serA (PR017_23640), PR017_27090.
2) 3-Phosphonooxypyruvate <=> O-Phospho-L-serine. O-Phospho-L-serine + 2-Oxoglutarate <=> 3-Phosphonooxypyruvate + L-Glutamate (R04173, EC 2.6.1.52). Catalysed by phosphoserine aminotransferase: PR017_23635.
3) O-Phospho-L-serine => L-Serine. O-Phospho-L-serine + H2O <=> L-Serine + Orthophosphate (R00582, EC 3.1.3.3). Catalysed by phosphoserine phosphatase: serB (PR017_08945).

Citrate cycle, first carbon oxidation, oxaloacetate => 2-oxoglutarate (module M00010, complete in this genome)
1) Oxaloacetate + Acetyl-CoA => Citrate. Citrate + CoA <=> Acetyl-CoA + H2O + Oxaloacetate (R00351, EC 2.3.3.1). Catalysed by citrate synthase: gltA (PR017_06225), PR017_06680, PR017_06685.
2) Citrate => Isocitrate. Citrate <=> cis-Aconitate + H2O (R01325, EC 4.2.1.3). Catalysed by aconitate hydratase: acnA (PR017_14585). Then: Isocitrate <=> cis-Aconitate + H2O (R01900, EC 4.2.1.3). Catalysed by aconitate hydratase: acnA. Alternatively: Citrate <=> Isocitrate (R01324, EC 4.2.1.3). Catalysed by aconitate hydratase: acnA.
3) Isocitrate => 2-Oxoglutarate. Isocitrate + NADP+ <=> Oxalosuccinate + NADPH + H+ (R01899, EC 1.1.1.42). Catalysed by isocitrate dehydrogenase: PR017_07615. Then: Oxalosuccinate <=> 2-Oxoglutarate + CO2 (R00268, EC 1.1.1.42). Catalysed by isocitrate dehydrogenase: PR017_07615. Alternatively: Isocitrate + NADP+ <=> 2-Oxoglutarate + CO2 + NADPH + H+ (R00267, EC 1.1.1.42). Catalysed by isocitrate dehydrogenase: PR017_07615.

Proline biosynthesis, glutamate => proline (module M00015, complete in this genome)
1) L-Glutamate => L-Glutamyl 5-phosphate. ATP + L-Glutamate <=> ADP + L-Glutamyl 5-phosphate (R00239, EC 2.7.2.11). Catalysed by glutamate 5-kinase: proB (PR017_15355).
2) L-Glutamyl 5-phosphate => L-Glutamate 5-semialdehyde. L-Glutamate 5-semialdehyde + Orthophosphate + NADP+ <=> L-Glutamyl 5-phosphate + NADPH + H+ (R03313, EC 1.2.1.41). Catalysed by glutamate-5-semialdehyde dehydrogenase: PR017_15360.
3) L-Glutamate 5-semialdehyde => (S)-1-Pyrroline-5-carboxylate. L-Glutamate 5-semialdehyde <=> (S)-1-Pyrroline-5-carboxylate + H2O (R03314). Non-enzymatic.
4) (S)-1-Pyrroline-5-carboxylate => L-Proline. L-Proline + NADP+ <=> (S)-1-Pyrroline-5-carboxylate + NADPH + H+ (R01251, EC 1.5.1.2). Catalysed by pyrroline-5-carboxylate reductase: PR017_09725, proC (PR017_10005).

Arginine biosynthesis, ornithine => arginine (module M00844, complete in this genome)
1) Carbamoyl phosphate + L-Ornithine => L-Citrulline. Carbamoyl phosphate + L-Ornithine <=> Orthophosphate + L-Citrulline (R01398, EC 2.1.3.3). Catalysed by ornithine carbamoyltransferase: argF (PR017_00635).
2) L-Citrulline + L-Aspartate => N-(L-Arginino)succinate. ATP + L-Citrulline + L-Aspartate <=> AMP + Diphosphate + N-(L-Arginino)succinate (R01954, EC 6.3.4.5). Catalysed by argininosuccinate synthase: PR017_14470.
3) N-(L-Arginino)succinate => L-Arginine + Fumarate. N-(L-Arginino)succinate <=> Fumarate + L-Arginine (R01086, EC 4.3.2.1). Catalysed by argininosuccinate lyase: argH (PR017_13880).

Cysteine biosynthesis, serine => cysteine (module M00021, complete in this genome)
1) L-Serine => O-Acetyl-L-serine. L-Serine + Acetyl-CoA <=> O-Acetyl-L-serine + CoA (R00586, EC 2.3.1.30). Catalysed by serine O-acetyltransferase: cysE (PR017_06110), cysE (PR017_21875).
2) O-Acetyl-L-serine + Hydrogen sulfide => L-Cysteine. O-Acetyl-L-serine + Hydrogen sulfide <=> L-Cysteine + Acetate (R00897, EC 2.5.1.47). Catalysed by cysteine synthase: PR017_21855.

Methionine biosynthesis, aspartate => homoserine => methionine (module M00017, partly present)
1) L-Aspartate => 4-Phospho-L-aspartate. Reaction R00480 (PR017_13635), as in step 1 of module M00016.
2) 4-Phospho-L-aspartate => L-Aspartate 4-semialdehyde. Reaction R02291 (PR017_15435), as in step 2 of module M00016.
3) L-Aspartate 4-semialdehyde => L-Homoserine. Reaction R01773 (PR017_08145), as in step 3 of module M00018. Alternatively: Reaction R01775 (PR017_08145), as in step 3 of module M00018.
4) L-Homoserine => O-Succinyl-L-homoserine. Succinyl-CoA + L-Homoserine <=> CoA + O-Succinyl-L-homoserine (R01777, EC 2.3.1.46). Catalysed by homoserine O-succinyltransferase/O-acetyltransferase: metA (PR017_14865).
5) O-Succinyl-L-homoserine => L-Cystathionine. Reaction R03260. No gene is listed for this step.
6) From the product of step 3: L-Homoserine => O-Phospho-L-homoserine. Reaction R01771 (PR017_02450), as in step 4 of module M00018.
7) O-Phospho-L-homoserine => L-Cystathionine. Reaction R13363. No gene is listed for this step.
8) L-Cystathionine => L-Homocysteine. L-Cystathionine + H2O <=> L-Homocysteine + Ammonia + Pyruvate (R01286, EC 4.4.1.13). Catalysed by cysteine-S-conjugate beta-lyase: PR017_06090.
9) L-Homocysteine => L-Methionine. 5-Methyltetrahydrofolate + L-Homocysteine <=> Tetrahydrofolate + L-Methionine (R00946, EC 2.1.1.13). Catalysed by 5-methyltetrahydrofolate--homocysteine methyltransferase: metH (PR017_09550).

Phenylalanine biosynthesis, chorismate => phenylpyruvate => phenylalanine (module M00024, partly present)
1) Chorismate <=> Prephenate (R01715, EC 5.4.99.5). Catalysed by chorismate mutase: PR017_14650.
2) Prephenate => Phenylpyruvate. Prephenate <=> Phenylpyruvate + H2O + CO2 (R01373, EC 4.2.1.51, 4.2.1.91). Catalysed by cyclohexadienyl dehydratase: PR017_27290; prephenate dehydratase: PR017_13170.
3) Phenylpyruvate => L-Phenylalanine. L-Phenylalanine + 2-Oxoglutarate <=> Phenylpyruvate + L-Glutamate (R00694, EC 2.6.1.1, 2.6.1.9). Catalysed by aspartate aminotransferase: PR017_09950; histidinol-phosphate aminotransferase: PR017_03840, hisC.

Isoleucine biosynthesis, pyruvate => 2-oxobutanoate (module M00535, partly present)
1) Pyruvate => (R)-2-Methylmalate. Reaction R07399. No gene is listed for this step.
2) (R)-2-Methylmalate => 2-Methylmaleate. (R)-2-Methylmalate <=> 2-Methylmaleate + H2O (R03896, EC 4.2.1.35). Catalysed by 3-isopropylmalate/(R)-2-methylmalate dehydratase large subunit: leuC (PR017_14685); 3-isopropylmalate/(R)-2-methylmalate dehydratase small subunit: leuD (PR017_15270).
3) 2-Methylmaleate => D-erythro-3-Methylmalate. 2-Methylmaleate + H2O <=> D-erythro-3-Methylmalate (R03898, EC 4.2.1.35). Catalysed by 3-isopropylmalate/(R)-2-methylmalate dehydratase large subunit: leuC; 3-isopropylmalate/(R)-2-methylmalate dehydratase small subunit: leuD.
4) D-erythro-3-Methylmalate => 2-Oxobutanoate. 2-Oxobutanoate + CO2 + NADH + H+ <=> D-erythro-3-Methylmalate + NAD+ (R00994, EC 1.1.1.85). Catalysed by 3-isopropylmalate dehydrogenase: leuB (PR017_15520).

Further reactions
- N-Acetyl-L-citrulline => L-Citrulline. N-Acetyl-L-citrulline + H2O <=> Acetate + L-Citrulline (R09107, EC 3.5.1.16). Catalysed by acetylornithine deacetylase: argE.
- L-Threonine => 2-Oxobutanoate. L-Threonine <=> 2-Oxobutanoate + Ammonia (R00996, EC 4.3.1.19). Catalysed by threonine dehydratase: ilvA (PR017_05890), PR017_11930.
- L-Methionine => S-Adenosyl-L-methionine. Orthophosphate + Diphosphate + S-Adenosyl-L-methionine <=> ATP + L-Methionine + H2O (R00177, EC 2.5.1.6). Catalysed by S-adenosylmethionine synthetase: metK (PR017_00240).
- S-Adenosyl-L-homocysteine => S-Ribosyl-L-homocysteine. S-Adenosyl-L-homocysteine + H2O <=> S-Ribosyl-L-homocysteine + Adenine (R00194, EC 3.2.2.9). Catalysed by adenosylhomocysteine nucleosidase: PR017_17045.
- L-Arginine => L-Ornithine + Urea. L-Arginine + H2O <=> L-Ornithine + Urea (R00551, EC 3.5.3.1). Catalysed by arginase: rocF (PR017_14190), rocF (PR017_22260).
- D-Fructose 1,6-bisphosphate <=> D-Glyceraldehyde 3-phosphate. D-Fructose 1,6-bisphosphate <=> Glycerone phosphate + D-Glyceraldehyde 3-phosphate (R01068, EC 4.1.2.13). Catalysed by fructose-bisphosphate aldolase, class I: PR017_11755.
- Prephenate => 3-(4-Hydroxyphenyl)pyruvate. Prephenate + NAD+ <=> 3-(4-Hydroxyphenyl)pyruvate + CO2 + NADH + H+ (R01728, EC 1.3.1.12). Catalysed by cyclohexadieny/prephenate dehydrogenase: PR017_13945.
- 3-(4-Hydroxyphenyl)pyruvate => L-Tyrosine. L-Tyrosine + 2-Oxoglutarate <=> 3-(4-Hydroxyphenyl)pyruvate + L-Glutamate (R00734, EC 2.6.1.1, 2.6.1.9). Catalysed by aspartate aminotransferase: PR017_09950; histidinol-phosphate aminotransferase: PR017_03840, hisC.
- L-Arogenate => L-Tyrosine. L-Arogenate + NAD+ <=> L-Tyrosine + CO2 + NADH + H+ (R00732, EC 1.3.1.43). Catalysed by cyclohexadieny/prephenate dehydrogenase: PR017_13945.
- L-Arogenate => L-Phenylalanine. L-Arogenate <=> L-Phenylalanine + H2O + CO2 (R00691, EC 4.2.1.51, 4.2.1.91). Catalysed by cyclohexadienyl dehydratase: PR017_27290; prephenate dehydratase: PR017_13170.
- D-Ribose 5-phosphate => 5-Phospho-alpha-D-ribose 1-diphosphate. ATP + D-Ribose 5-phosphate <=> AMP + 5-Phospho-alpha-D-ribose 1-diphosphate (R01049, EC 2.7.6.1). Catalysed by ribose-phosphate pyrophosphokinase: PR017_10045.
- Pyruvate => Oxaloacetate. ATP + Pyruvate + HCO3- <=> ADP + Orthophosphate + Oxaloacetate (R00344, EC 6.4.1.1). Catalysed by pyruvate carboxylase: pyc (PR017_15060).
- 3-Methyl-2-oxobutanoic acid => alpha-Isopropylmalate. alpha-Isopropylmalate + CoA <=> Acetyl-CoA + 3-Methyl-2-oxobutanoic acid + H2O (R01213, EC 2.3.3.13). Catalysed by 2-isopropylmalate synthase: cimA (PR017_04150), leuA (PR017_10245).
- alpha-Isopropylmalate => (2R,3S)-3-Isopropylmalate. (2R,3S)-3-Isopropylmalate <=> alpha-Isopropylmalate (R10170, EC 4.2.1.33). Catalysed by 3-isopropylmalate/(R)-2-methylmalate dehydratase large subunit: leuC; 3-isopropylmalate/(R)-2-methylmalate dehydratase small subunit: leuD.
- (2R,3S)-3-Isopropylmalate => 4-Methyl-2-oxopentanoate. (2R,3S)-3-Isopropylmalate + NAD+ <=> 4-Methyl-2-oxopentanoate + CO2 + NADH + H+ (R10052, EC 1.1.1.85). Catalysed by 3-isopropylmalate dehydrogenase: leuB.
- L-Aspartate <=> Oxaloacetate. L-Aspartate + 2-Oxoglutarate <=> Oxaloacetate + L-Glutamate (R00355, EC 2.6.1.1). Catalysed by aspartate aminotransferase: PR017_09950.
- L-Glutamate => L-Glutamine. ATP + L-Glutamate + Ammonia <=> ADP + Orthophosphate + L-Glutamine (R00253, EC 6.3.1.2). Catalysed by glutamine synthetase: PR017_01450, PR017_03795, glnA (PR017_06520), PR017_09440, glnT (PR017_16765), PR017_26725.
- L-Glutamine => L-Glutamate. 2 L-Glutamate + NADP+ <=> L-Glutamine + 2-Oxoglutarate + NADPH + H+ (R00114, EC 1.4.1.13). Catalysed by glutamate synthase (NADPH) large chain: gltB (PR017_12105); glutamate synthase (NADPH) small chain: PR017_12090.
- L-Threonine <=> Glycine. L-Threonine <=> Glycine + Acetaldehyde (R00751, EC 4.1.2.48). Catalysed by threonine aldolase: PR017_12110.
- Glycine <=> L-Serine. 5,10-Methylenetetrahydrofolate + Glycine + H2O <=> Tetrahydrofolate + L-Serine (R00945, EC 2.1.2.1). Catalysed by glycine hydroxymethyltransferase: PR017_04610.
- L-Serine => Pyruvate. L-Serine <=> Pyruvate + Ammonia (R00220, EC 4.3.1.17, 4.3.1.19). Catalysed by L-serine dehydratase: PR017_07175; threonine dehydratase: ilvA, PR017_11930.
- L-Ornithine => L-Proline. L-Ornithine <=> L-Proline + Ammonia (R00671, EC 4.3.1.12). Catalysed by ornithine cyclodeaminase: PR017_22250.
- (S)-1-Pyrroline-5-carboxylate => L-Proline. L-Proline + NAD+ <=> (S)-1-Pyrroline-5-carboxylate + NADH + H+ (R01248, EC 1.5.1.2). Catalysed by pyrroline-5-carboxylate reductase: PR017_09725, proC.
- O-Phospho-L-serine => L-Cysteine. O-Phospho-L-serine + Hydrogen sulfide <=> L-Cysteine + Orthophosphate (R07274, EC 2.5.1.47). Catalysed by cysteine synthase: PR017_21855.
- L-Histidinol => L-Histidine. L-Histidinol + 2 NAD+ + H2O <=> L-Histidine + 2 NADH + 2 H+ (R01158, EC 1.1.1.23). Catalysed by histidinol dehydrogenase: hisD.
- L-Leucine <=> 4-Methyl-2-oxopentanoate. L-Leucine + 2-Oxoglutarate <=> 4-Methyl-2-oxopentanoate + L-Glutamate (R01090, EC 2.6.1.42). Catalysed by branched-chain amino acid aminotransferase: PR017_03150, PR017_09720.

Modules complete in this genome
- Valine/isoleucine biosynthesis, pyruvate => valine / 2-oxobutanoate => isoleucine (M00019)
- Serine biosynthesis, glycerate-3P => serine (M00020)
- Cysteine biosynthesis, serine => cysteine (M00021)
- Shikimate pathway, phosphoenolpyruvate + erythrose-4P => chorismate (M00022)
- Tryptophan biosynthesis, chorismate => tryptophan (M00023)
- Histidine biosynthesis, PRPP => histidine (M00026)
- Ornithine biosynthesis, glutamate => ornithine (M00028)
- Citrate cycle, first carbon oxidation, oxaloacetate => 2-oxoglutarate (M00010)
- Glycolysis, core module involving three-carbon compounds (M00002)
- PRPP biosynthesis, ribose-5P => PRPP (M00005)
- Pentose phosphate pathway, non-oxidative phase, fructose-6P => ribose-5P (M00007)
- Proline biosynthesis, glutamate => proline (M00015)
- Lysine biosynthesis, succinyl-DAP pathway, aspartate => lysine (M00016)
- Threonine biosynthesis, aspartate => homoserine => threonine (M00018)
- Isoleucine biosynthesis, threonine => 2-oxobutanoate => isoleucine (M00570)
- Leucine biosynthesis, 2-oxoisovalerate => 2-oxoisocaproate (M00432)
- Arginine biosynthesis, ornithine => arginine (M00844)
